One subsystem of KBase model GCF_000260985.3, a genome-scale metabolic model of Methylophaga nitratireducenticrescens: 19 reactions and 17 genes.
The model file names no subsystems; reactions are grouped by the subsystem or pathway that their identifiers have in BiGG, VMH, KEGG or MetaCyc, so a group may be only a fragment of its pathway.

1. ATP:shikimate 3-phosphotransferase, EC 2.7.1.71
   ATP + Shikimate <-> ADP + H+ + 3-phosphoshikimate  (cytosol)
   Genes: Q7A_RS00275

2. Phosphoenolpyruvate:3-phosphoshikimate 5-O-(1-carboxyvinyl)-transferase, EC 2.5.1.19
   Phosphoenolpyruvate + 3-phosphoshikimate <-> Phosphate + 5-O--1-Carboxyvinyl-3-phosphoshikimate  (cytosol)
   Genes: Q7A_RS06455

3. 5-O-(1-Carboxyvinyl)-3-phosphoshikimate phosphate-lyase (chorismate-forming), EC 4.2.3.5
   5-O--1-Carboxyvinyl-3-phosphoshikimate -> Phosphate + Chorismate  (cytosol)
   Genes: Q7A_RS12290

4. Chorismate pyruvate-lyase (amino-accepting), EC 4.1.3.27
   L-Glutamine + Chorismate -> Pyruvate + L-Glutamate + H+ + Anthranilate  (cytosol)
   Genes: Q7A_RS08105 and Q7A_RS08100

5. N-(5-Phospho-D-ribosyl)anthranilate:pyrophosphate phosphoribosyl-transferase, EC 2.4.2.18
   Anthranilate + PRPP -> PPi + H+ + N-5-phosphoribosyl-anthranilate  (cytosol)
   Genes: Q7A_RS08095 and Q7A_RS09230

6. N-(5-Phospho-beta-D-ribosyl)anthranilate ketol-isomerase, EC 5.3.1.24
   N-5-phosphoribosyl-anthranilate -> 1-(2-carboxyphenylamino)-1-deoxyribulose 5-phosphate  (cytosol)

7. 1-(2-Carboxyphenylamino)-1-deoxy-D-ribulose-5-phosphate carboxy-lyase(cyclizing), EC 4.1.1.48
   H+ + 1-(2-carboxyphenylamino)-1-deoxyribulose 5-phosphate -> H2O + CO2 + Indoleglycerol phosphate  (cytosol)
   Genes: Q7A_RS08090

8. (1S,2R)-1-C-(indol-3-yl)glycerol 3-phosphate D-glyceraldehyde-3-phosphate-lyase, EC 4.1.2.8, 4.2.1.20
   Indoleglycerol phosphate <-> Glyceraldehyde3-phosphate + indol  (cytosol)
   Genes: Q7A_RS10630 and Q7A_RS10635

9. L-serine hydro-lyase (adding indole; L-tryptophan-forming), EC 4.2.1.122, 4.2.1.20
   L-Serine + indol -> H2O + L-Tryptophan  (cytosol)
   Genes: Q7A_RS10630 and Q7A_RS10635

10. chorismate pyruvate-lyase (amino-accepting; anthranilate-forming), EC 4.1.3.27
   NH3 + Chorismate -> H2O + Pyruvate + H+ + Anthranilate  (cytosol)
   Genes: Q7A_RS08105 and Q7A_RS08100

11. Chorismate pyruvatemutase, EC 5.4.99.5
   Chorismate -> Prephenate  (cytosol)

12. Prephenate:NAD+ oxidoreductase(decarboxylating), EC 1.3.1.12
   NAD + Prephenate -> NADH + CO2 + p-hydroxyphenylpyruvate  (cytosol)
   Genes: Q7A_RS06450

13. Prephenate:NADP+ oxidoreductase(decarboxylating), EC 1.3.1.13
   NADP + Prephenate -> NADPH + CO2 + p-hydroxyphenylpyruvate  (cytosol)
   Genes: Q7A_RS06450

14. prephenate hydro-lyase (decarboxylating; phenylpyruvate-forming), EC 4.2.1.51, 4.2.1.91
   H+ + Prephenate -> H2O + CO2 + Phenylpyruvate  (cytosol)
   Genes: Q7A_RS10145

15. L-arogenate:2-oxoglutarate aminotransferase, EC 2.6.1.57, 2.6.1.78
   Oxaloacetate + Pretyrosine <-> L-Aspartate + Prephenate  (cytosol)
   Genes: Q7A_RS06445

16. Shikimate:NADP+ 3-oxidoreductase, EC 1.1.1.25, 1.1.1.282
   NADP + Shikimate <-> NADPH + H+ + 3-Dehydroshikimate  (cytosol)
   Genes: Q7A_RS13985

17. Phosphoenolpyruvate:D-erythrose-4-phosphate C-(1-carboxyvinyl)transferase (phosphate hydrolysing, 2-carboxy-2-oxoethyl-forming), EC 2.5.1.54, 4.1.2.15
   H2O + Phosphoenolpyruvate + D-Erythrose4-phosphate -> Phosphate + DAHP  (cytosol)
   Genes: Q7A_RS12825

18. 2-Dehydro-3-deoxy-D-arabino-heptonate 7-phosphate phosphate-lyase (cyclyzing), EC 4.2.3.4
   DAHP -> Phosphate + 5-Dehydroquinate  (cytosol)
   Genes: Q7A_RS00270

19. 3-Dehydroquinate hydro-lyase, EC 4.2.1.10
   5-Dehydroquinate -> H2O + 3-Dehydroshikimate  (cytosol)
   Genes: Q7A_RS00585

Genes: Q7A_RS10630, Q7A_RS10635, Q7A_RS00275, Q7A_RS06450, Q7A_RS00270, Q7A_RS08105, Q7A_RS08100, Q7A_RS13985, Q7A_RS10145, Q7A_RS12290, Q7A_RS06445, Q7A_RS08095, Q7A_RS09230, Q7A_RS06455, Q7A_RS00585, Q7A_RS12825, Q7A_RS08090

Subsystem: Phenylalanine, tyrosine and tryptophan biosynthesis